Purine metabolism - Allobosea sp. NBC_00550
KEGG pathway bow00230
Organism: Allobosea sp. NBC_00550 (Prokaryotes > Bacteria > Alphaproteobacteria > Allobosea)
Projected from a reference pathway through KEGG orthologs, so not all of it need apply to this organism.
Only part of this genome's gene assignments is listed here.
Class: Metabolism > Nucleotide metabolism

De novo purine biosynthesis, PRPP + glutamine => IMP (module M00048, complete in this genome):
(1) 5-Phospho-alpha-D-ribose 1-diphosphate + L-Glutamine => 5-Phosphoribosylamine. 5-Phosphoribosylamine + Diphosphate + L-Glutamate <=> L-Glutamine + 5-Phospho-alpha-D-ribose 1-diphosphate + H2O (R01072, EC 2.4.2.14). Catalysed by amidophosphoribosyltransferase: purF (NWE53_06800).
(2) 5-Phosphoribosylamine => 5'-Phosphoribosylglycinamide. ATP + 5-Phosphoribosylamine + Glycine <=> ADP + Orthophosphate + 5'-Phosphoribosylglycinamide (R04144, EC 6.3.4.13). Catalysed by phosphoribosylamine---glycine ligase: purD (NWE53_26020).
(3) 5'-Phosphoribosylglycinamide => 5'-Phosphoribosyl-N-formylglycinamide. 10-Formyltetrahydrofolate + 5'-Phosphoribosylglycinamide <=> Tetrahydrofolate + 5'-Phosphoribosyl-N-formylglycinamide (R04325, EC 2.1.2.2). Catalysed by phosphoribosylglycinamide formyltransferase 1: purN (NWE53_03615).
(4) 5'-Phosphoribosyl-N-formylglycinamide => 2-(Formamido)-N1-(5'-phosphoribosyl)acetamidine. ATP + 5'-Phosphoribosyl-N-formylglycinamide + L-Glutamine + H2O <=> ADP + Orthophosphate + 2-(Formamido)-N1-(5'-phosphoribosyl)acetamidine + L-Glutamate (R04463, EC 6.3.5.3). Catalysed by phosphoribosylformylglycinamidine synthase subunit PurS: purS (NWE53_18660); phosphoribosylformylglycinamidine synthase subunit PurQ / glutaminase: purQ (NWE53_18665); phosphoribosylformylglycinamidine synthase subunit PurL: purL (NWE53_14405).
(5) 2-(Formamido)-N1-(5'-phosphoribosyl)acetamidine => Aminoimidazole ribotide. ATP + 2-(Formamido)-N1-(5'-phosphoribosyl)acetamidine <=> ADP + Orthophosphate + Aminoimidazole ribotide (R04208, EC 6.3.3.1). Catalysed by phosphoribosylformylglycinamidine cyclo-ligase: purM (NWE53_03620).
(6) Aminoimidazole ribotide => 5-Carboxyamino-1-(5-phospho-D-ribosyl)imidazole. Reaction R07404.
(7) 5-Carboxyamino-1-(5-phospho-D-ribosyl)imidazole <=> 1-(5-Phospho-D-ribosyl)-5-amino-4-imidazolecarboxylate (R07405, EC 5.4.99.18). Catalysed by 5-(carboxyamino)imidazole ribonucleotide mutase: purE (NWE53_13785).
(8) 1-(5-Phospho-D-ribosyl)-5-amino-4-imidazolecarboxylate <=> 1-(5'-Phosphoribosyl)-5-amino-4-(N-succinocarboxamide)-imidazole. Reaction R04591.
(9) 1-(5'-Phosphoribosyl)-5-amino-4-(N-succinocarboxamide)-imidazole <=> 1-(5'-Phosphoribosyl)-5-amino-4-imidazolecarboxamide. 1-(5'-Phosphoribosyl)-5-amino-4-(N-succinocarboxamide)-imidazole <=> Fumarate + 1-(5'-Phosphoribosyl)-5-amino-4-imidazolecarboxamide (R04559, EC 4.3.2.2). Catalysed by adenylosuccinate lyase: purB (NWE53_08825).
(10) 1-(5'-Phosphoribosyl)-5-amino-4-imidazolecarboxamide => 1-(5'-Phosphoribosyl)-5-formamido-4-imidazolecarboxamide. 10-Formyltetrahydrofolate + 1-(5'-Phosphoribosyl)-5-amino-4-imidazolecarboxamide <=> Tetrahydrofolate + 1-(5'-Phosphoribosyl)-5-formamido-4-imidazolecarboxamide (R04560, EC 2.1.2.3). Catalysed by phosphoribosylaminoimidazolecarboxamide formyltransferase / IMP cyclohydrolase: purH (NWE53_18050).
(11) 1-(5'-Phosphoribosyl)-5-formamido-4-imidazolecarboxamide <=> IMP. IMP + H2O <=> 1-(5'-Phosphoribosyl)-5-formamido-4-imidazolecarboxamide (R01127, EC 3.5.4.10). Catalysed by phosphoribosylaminoimidazolecarboxamide formyltransferase / IMP cyclohydrolase: purH.

Adenine ribonucleotide biosynthesis, IMP => ADP,ATP (module M00049, complete in this genome):
(1) IMP => N6-(1,2-Dicarboxyethyl)-AMP. Reaction R01135.
(2) N6-(1,2-Dicarboxyethyl)-AMP => AMP. N6-(1,2-Dicarboxyethyl)-AMP <=> Fumarate + AMP (R01083, EC 4.3.2.2). Catalysed by adenylosuccinate lyase: purB.
(3) AMP <=> ADP. Reaction R00127 or R00333.
(4) ADP <=> ATP. ATP + NDP <=> ADP + Nucleoside triphosphate (R00331, EC 2.7.4.6). Catalysed by nucleoside-diphosphate kinase: ndk (NWE53_03590).

Guanine ribonucleotide biosynthesis, IMP => GDP,GTP (module M00050, partly present):
(1) IMP => Xanthosine 5'-phosphate. IMP + NAD+ + H2O <=> Xanthosine 5'-phosphate + NADH + H+ (R01130, EC 1.1.1.205). Catalysed by IMP dehydrogenase: guaB (NWE53_04645).
(2) Xanthosine 5'-phosphate => GMP. Reaction R01230 or R01231.
(3) GMP <=> GDP. ATP + GMP <=> ADP + GDP (R00332, EC 2.7.4.8). Catalysed by guanylate kinase: gmk (NWE53_06725).
(4) GDP <=> GTP. ATP + GDP <=> ADP + GTP (R00330, EC 2.7.4.6). Catalysed by nucleoside-diphosphate kinase: ndk.

Guanine ribonucleotide degradation, GMP => Urate (module M00959, partly present):
(1) GMP => Guanosine. Reaction R01227.
(2) Guanosine <=> Guanine. Guanosine + Orthophosphate <=> Guanine + alpha-D-Ribose 1-phosphate (R02147, EC 2.4.2.1). Catalysed by purine-nucleoside/S-methyl-5'-thioadenosine phosphorylase / adenosine deaminase: pgeF (NWE53_11005).
(3) Guanine => Xanthine. Guanine + H2O <=> Xanthine + Ammonia (R01676, EC 3.5.4.3). Catalysed by guanine deaminase: guaD (NWE53_00535).
(4) Xanthine => Urate. Xanthine + NAD+ + H2O <=> Urate + NADH + H+ (R02103, EC 1.17.1.4). Catalysed by xanthine dehydrogenase large subunit: xdhB (NWE53_00525); xanthine dehydrogenase YagT iron-sulfur-binding subunit: NWE53_15170.

Further reactions:
* Adenosine => Inosine. Adenosine + H2O <=> Inosine + Ammonia (R01560, EC 3.5.4.4). Catalysed by purine-nucleoside/S-methyl-5'-thioadenosine phosphorylase / adenosine deaminase: pgeF.
* Inosine <=> Hypoxanthine. Inosine + Orthophosphate <=> Hypoxanthine + alpha-D-Ribose 1-phosphate (R01863, EC 2.4.2.1). Catalysed by purine-nucleoside/S-methyl-5'-thioadenosine phosphorylase / adenosine deaminase: pgeF.
* Hypoxanthine => Xanthine. Hypoxanthine + NAD+ + H2O <=> Xanthine + NADH + H+ (R01768, EC 1.17.1.4). Catalysed by xanthine dehydrogenase large subunit: xdhB; xanthine dehydrogenase YagT iron-sulfur-binding subunit: NWE53_15170.
* 5-Hydroxyisourate => 5-Hydroxy-2-oxo-4-ureido-2,5-dihydro-1H-imidazole-5-carboxylate. 5-Hydroxyisourate + H2O <=> 5-Hydroxy-2-oxo-4-ureido-2,5-dihydro-1H-imidazole-5-carboxylate (R06601, EC 3.5.2.17). Catalysed by 5-hydroxyisourate hydrolase: uraH (NWE53_09375).
* (S)-Allantoin <=> Allantoate. (S)-Allantoin + H2O <=> Allantoate (R02425, EC 3.5.2.5). Catalysed by allantoinase: puuE (NWE53_09380).
* AMP => Adenine. AMP + H2O <=> Adenine + D-Ribose 5-phosphate (R00182, EC 3.2.2.4). Catalysed by AMP nucleosidase: NWE53_20540.
* Adenine => Hypoxanthine. Adenine + H2O <=> Hypoxanthine + Ammonia (R01244, EC 3.5.4.2). Catalysed by adenine deaminase: ade (NWE53_03525).
* Hypoxanthine => IMP. IMP + Diphosphate <=> Hypoxanthine + 5-Phospho-alpha-D-ribose 1-diphosphate (R01132, EC 2.4.2.8). Catalysed by hypoxanthine phosphoribosyltransferase: hpt (NWE53_15360).
* dADP <=> dATP. ATP + dADP <=> ADP + dATP (R01137, EC 2.7.4.6). Catalysed by nucleoside-diphosphate kinase: ndk.
* Adenosine <=> Adenine. Adenosine + Orthophosphate <=> Adenine + alpha-D-Ribose 1-phosphate (R01561, EC 2.4.2.1). Catalysed by purine-nucleoside/S-methyl-5'-thioadenosine phosphorylase / adenosine deaminase: pgeF.
* Xanthine => Xanthosine 5'-phosphate. Xanthosine 5'-phosphate + Diphosphate <=> Xanthine + 5-Phospho-alpha-D-ribose 1-diphosphate (R02142, EC 2.4.2.22, 2.4.2.8). Catalysed by hypoxanthine phosphoribosyltransferase: hpt; xanthine phosphoribosyltransferase: gpt (NWE53_08590).
* Allantoate => (S)-Ureidoglycine. Allantoate + H2O <=> (S)-Ureidoglycine + Ammonia + CO2 (R02423, EC 3.5.3.9). Catalysed by allantoate deiminase: NWE53_19280.
* (S)-Ureidoglycine => (S)-Ureidoglycolate. (S)-Ureidoglycine + H2O <=> (S)-Ureidoglycolate + Ammonia (R05554, EC 3.5.3.26). Catalysed by (S)-ureidoglycine aminohydrolase: allE (NWE53_02555).
* Urea => HCO3- + Ammonia. Urea + 2 H2O <=> HCO3- + 2 Ammonia (R13420, EC 3.5.1.5). Catalysed by urease subunit alpha: ureC (NWE53_22325).
* ATP => AMP. ATP + H2O <=> AMP + Diphosphate (R00087, EC 3.6.1.9). Catalysed by nucleoside triphosphate diphosphatase: mazG (NWE53_06040).
* ATP => 3',5'-Cyclic AMP. ATP <=> 3',5'-Cyclic AMP + Diphosphate (R00089, EC 4.6.1.1). Catalysed by adenylate cyclase: NWE53_06215.
* 3',5'-Cyclic AMP => AMP. 3',5'-Cyclic AMP + H2O <=> AMP (R00191, EC 3.1.4.53). Catalysed by 3',5'-cyclic-AMP phosphodiesterase: NWE53_17065.
* Guanine => GMP. GMP + Diphosphate <=> Guanine + 5-Phospho-alpha-D-ribose 1-diphosphate (R01229, EC 2.4.2.22, 2.4.2.8). Catalysed by hypoxanthine phosphoribosyltransferase: hpt; xanthine phosphoribosyltransferase: gpt.
* dGDP <=> dGTP. ATP + dGDP <=> ADP + dGTP (R01857, EC 2.7.4.6). Catalysed by nucleoside-diphosphate kinase: ndk.
* dGTP => dGMP. dGTP + H2O <=> dGMP + Diphosphate (R01855, EC 3.6.1.-). Catalysed by XTP/dITP diphosphohydrolase: rdgB (NWE53_20080).
* dGMP <=> dGDP. ATP + dGMP <=> ADP + dGDP (R02090, EC 2.7.4.8). Catalysed by guanylate kinase: gmk.
* N6-Succino-2-amino-2'-deoxyadenylate => dZMP. N6-Succino-2-amino-2'-deoxyadenylate <=> dZMP + Fumarate (R12851, EC 4.3.2.2). Catalysed by adenylosuccinate lyase: purB.
* dZMP => dZDP. dZMP + ATP <=> dZDP + ADP (R12852, EC 2.7.4.8). Catalysed by guanylate kinase: gmk.
* dZDP => dZTP. dZDP + ATP <=> dZTP + ADP (R12853, EC 2.7.4.6). Catalysed by nucleoside-diphosphate kinase: ndk.
* GTP => GMP. GTP + H2O <=> GMP + Diphosphate (R00426, EC 3.6.1.9). Catalysed by nucleoside triphosphate diphosphatase: mazG.
* GTP => 3',5'-Cyclic GMP. GTP <=> 3',5'-Cyclic GMP + Diphosphate (R00434, EC 4.6.1.1). Catalysed by adenylate cyclase: NWE53_06215.
* IDP <=> ITP. ATP + IDP <=> ADP + ITP (R00722, EC 2.7.4.6). Catalysed by nucleoside-diphosphate kinase: ndk.
* ITP => IMP. ITP + H2O <=> IMP + Diphosphate (R00720, EC 3.6.1.66). Catalysed by XTP/dITP diphosphohydrolase: rdgB; nucleoside triphosphate diphosphatase: mazG.
* alpha-D-Ribose 1-phosphate <=> D-Ribose 5-phosphate (R01057, EC 5.4.2.2, 5.4.2.7). Catalysed by phosphoglucomutase: pgm (NWE53_11875); phosphopentomutase: NWE53_25050.
* XTP => Xanthosine 5'-phosphate. XTP + H2O <=> Xanthosine 5'-phosphate + Diphosphate (R02720, EC 3.6.1.66). Catalysed by XTP/dITP diphosphohydrolase: rdgB.
* dIDP <=> dITP. ATP + dIDP <=> ADP + dITP (R03530, EC 2.7.4.6). Catalysed by nucleoside-diphosphate kinase: ndk.
* dITP => 2'-Deoxyinosine 5'-phosphate. dITP + H2O <=> 2'-Deoxyinosine 5'-phosphate + Diphosphate (R03531, EC 3.6.1.66). Catalysed by XTP/dITP diphosphohydrolase: rdgB.
* Sulfate => Adenylyl sulfate. ATP + Sulfate <=> Diphosphate + Adenylyl sulfate (R00529, EC 2.7.7.4). Catalysed by sulfate adenylyltransferase subunit 2: cysD (NWE53_03380).

Modules complete in this genome:
* De novo purine biosynthesis, PRPP + glutamine => IMP (M00048)
* Adenine ribonucleotide biosynthesis, IMP => ADP,ATP (M00049)
